One subsystem of AGORA2 Lachnospira multipara MC2003, a genome-scale metabolic model of Lachnospira multipara MC2003, version 2.01: 18 reactions and 4 genes.
Reactions are grouped by the subsystem they have in other AGORA2 strains.

reaction | equation | compartment | EC | gene rule | PMID
Hydrolysis of L-alanyl-L-aspartate | L-alanyl-L-aspartate + H2O <=> L-alanine + L-aspartate | cytoplasm | 3.4.11.23 | T520_RS0101020 or T520_RS0108730 or T520_RS0111985 or T520_RS0110490 | -
Hydrolysis of L-alanyl-L-glutamine | L-alanyl-L-glutamine + H2O <=> L-alanine + L-glutamine | cytoplasm | 3.4.11.23 | T520_RS0101020 or T520_RS0108730 or T520_RS0111985 or T520_RS0110490 | -
Hydrolysis of L-alanyl-L-glutamate | L-alanyl-L-glutamate + H2O <=> L-alanine + L-glutamate | cytoplasm | 3.4.11.23 | T520_RS0101020 or T520_RS0108730 or T520_RS0111985 or T520_RS0110490 | -
Hydrolysis of L-alanylglycine | L-alanylglycine + H2O <=> L-alanine + Glycine | cytoplasm | 3.4.11.23 | T520_RS0108730 or T520_RS0101020 or T520_RS0111985 or T520_RS0110490 | -
Hydrolysis of L-alanyl-L-histidine | L-alanyl-L-histidine + H2O <=> L-alanine + L-histidine | cytoplasm | 3.4.11.23 | T520_RS0101020 or T520_RS0108730 or T520_RS0111985 or T520_RS0110490 | -
Hydrolysis of L-alanyl-L-leucine | L-alanyl-L-leucine + H2O <=> L-alanine + L-leucine | cytoplasm | 3.4.11.23 | T520_RS0101020 or T520_RS0108730 or T520_RS0111985 or T520_RS0110490 | -
Hydrolysis of L-alanyl-L-threonine | L-alanyl-L-threonine + H2O <=> L-alanine + L-threonine | cytoplasm | 3.4.11.23 | T520_RS0101020 or T520_RS0108730 or T520_RS0111985 or T520_RS0110490 | -
Hydrolysis of L-methionyl-L-alanine | H2O + L-methionyl-L-alanine <=> L-alanine + L-methionine | cytoplasm | 3.4.11.23 | T520_RS0108730 or T520_RS0101020 or T520_RS0111985 or T520_RS0110490 | -
Hydrolysis of Glycyl-L-methionine | Glycyl-L-methionine + H2O <=> Glycine + L-methionine | cytoplasm | 3.4.11.23 | T520_RS0108730 or T520_RS0101020 or T520_RS0111985 or T520_RS0110490 | -
Hydrolysis of Glycyl-L-asparagine | Glycyl-L-asparagine + H2O <=> L-asparagine + Glycine | cytoplasm | 3.4.11.23 | T520_RS0101020 or T520_RS0108730 or T520_RS0111985 or T520_RS0110490 | -
Hydrolysis of Glycyl-L-aspartate | Glycyl-L-aspartate + H2O <=> L-aspartate + Glycine | cytoplasm | 3.4.11.23 | T520_RS0101020 or T520_RS0108730 or T520_RS0111985 or T520_RS0110490 | -
Hydrolysis of Glycyl-L-glutamine | Glycyl-L-glutamine + H2O <=> L-glutamine + Glycine | cytoplasm | 3.4.11.23 | T520_RS0101020 or T520_RS0108730 or T520_RS0111985 or T520_RS0110490 | -
Hydrolysis of Glycyl-L-glutamate | Glycyl-L-glutamate + H2O <=> L-glutamate + Glycine | cytoplasm | 3.4.11.23 | T520_RS0101020 or T520_RS0108730 or T520_RS0111985 or T520_RS0110490 | -
Hydrolysis of Glycylleucine | Glycylleucine + H2O <=> Glycine + L-leucine | cytoplasm | 3.4.11.2 | T520_RS0101020 or T520_RS0108730 or T520_RS0111985 or T520_RS0110490 | -
Hydrolysis of Glycylphenylalanine | Glycylphenylalanine + H2O <=> Glycine + L-phenylalanine | cytoplasm | 3.4.11.2 | T520_RS0108730 or T520_RS0101020 or T520_RS0111985 or T520_RS0110490 | -
Hydrolysis of Prolylglycine | Glycylproline + H2O <=> Glycine + L-proline | cytoplasm | 3.4.13.18 | T520_RS0108730 or T520_RS0101020 or T520_RS0111985 or T520_RS0110490 | -
Hydrolysis of Glycyl-L-tyrosine | Glycyl-L-tyrosine + H2O <=> Glycine + L-tyrosine | cytoplasm | 3.4.11.23 | T520_RS0101020 or T520_RS0108730 or T520_RS0111985 or T520_RS0110490 | -
Gly-Cys aminopeptidase | Gly-Cys + H2O => L-cysteine + Glycine | cytoplasm | - | T520_RS0101020 or T520_RS0108730 or T520_RS0111985 or T520_RS0110490 | -

Subsystem: Peptide metabolism